D-Alanine metabolism in Rhizobium leguminosarum bv. trifolii (strain WSM1325)
Subsystem of Path2Models BMID000000141891, a genome-scale metabolic model of Rhizobium leguminosarum bv. trifolii (strain WSM1325). It holds 3 reactions and 13 genes.
The model assigns no subsystems; reactions are grouped by the KEGG pathway of their KEGG reaction, so a group may be only a fragment of its pathway. Arrows are two-way because the pipeline did not curate directions.

1. D-alanine:D-alanine ligase (ADP-forming), EC 6.3.2.4
   H(+) + D-alanyl-D-alanine + ADP + phosphate ⇌ 2 D-alanine zwitterion + ATP  (intracellular)
   Genes: Rleg_2342 or Rleg_2848 or MetaCyc_GHX2_2371_MONOMER or MetaCyc_GHX2_2878_MONOMER

2. D-Alanine:2-oxoglutarate aminotransferase, EC 2.6.1.21
   pyruvate + D-glutamate ⇌ D-alanine zwitterion + 2-oxoglutarate  (intracellular)
   Genes: Rleg_0536 or Rleg_1818 or MetaCyc_GHX2_1844_MONOMER

3. alanine racemase, EC 5.1.1.1
   D-alanine zwitterion ⇌ L-alanine zwitterion  (intracellular)
   Genes: Rleg_1192 or Rleg_4776 or MetaCyc_GHX2_5525_MONOMER or MetaCyc_GHX2_4301_MONOMER or MetaCyc_GHX2_1201_MONOMER or MetaCyc_GHX2_4839_MONOMER